output_orthofinder_from_HS (PaulineGHG/aucomana): toxoflavin biosynthesis
Organism: an organism or community that the file does not name
3 reactions and 2 genes.

1. GTP cyclohydrolase II
   3 H2O + GTP -> 2 H+ + diphosphate + 2,5-diamino-6-(5-phospho-D-ribosylamino)pyrimidin-4(3H)-one + formate  (cytosol)
   Genes: ECIAI1_1300

2. riboflavin biosynthesis protein RibD
   H+ + H2O + 2,5-diamino-6-(5-phospho-D-ribosylamino)pyrimidin-4(3H)-one -> 5-amino-6-(5-phospho-D-ribosylamino)uracil + ammonium  (cytosol)
   Genes: ECIAI1_0414

3. riboflavin biosynthesis protein RibD
   5-amino-6-(5-phospho-D-ribosylamino)uracil + NADPH + H+ -> 5-amino-6-(5-phospho-D-ribitylamino)uracil + NADP+  (cytosol)
   Genes: ECIAI1_0414